# Inositol phosphate metabolism - Variovorax sp. 38R
KEGG pathway vav00562
Organism: Variovorax sp. 38R (Prokaryotes > Bacteria > Betaproteobacteria > Variovorax)
Genes are placed on KEGG's reference pathway by orthology. The organism may not use every step.
Only part of this genome's gene assignments is listed here.
Class: Metabolism > Carbohydrate metabolism

Reactions
  Glycerone phosphate => D-Glyceraldehyde 3-phosphate. D-Glyceraldehyde 3-phosphate <=> Glycerone phosphate (R01015, EC 5.3.1.1). Catalysed by triosephosphate isomerase (TIM): IG196_20010.
